Gut microbiome atlas model msp_0625: Exchange and demand reactions
Organism: Firmicutes bacterium CAG:646 (metagenomic species pangenome msp_0625)
139 reactions.

Boundary reactions, boundary, both ways: Cl-; Cu2+; Mg; Ca2+; H2O; H2; Fe2+; fe3; L-Alanine; L-Arginine; L-Asparagine; L-Aspartate; L-Cysteine; L-Glutamate; L-Glutamine; L-Histidine; L-Isoleucine; L-Leucine; L-Lysine; L-Methionine; L-Phenylalanine; L-Threonine; L-Tryptophan; L-Tyrosine; L-Valine; Glycine; L-Proline; Mn2+; Co2+; Folate; H+; Zn2+; L-Serine.

Boundary reactions, boundary, enters the system: Sulfate; Nitrite; Phosphate; D-Glucose; Adenosine; AMP; Deoxyadenosine; Deoxycytidine; D-Ribose; Heme; HYXN; Inosine; LACT; L-Arabinose; Maltose; Niacin; Pyridoxal; Riboflavin; Sucrose; Thyminose; Uracil; Uridine; D-Arabinose; PAN; D-Fructose; D-Mannose; L-Rhamnose; beta D-Galactose; Starch; Melibiose.

Boundary reactions, boundary, leaves the system: NH3; Biomass; Butyrate; D-Lactate; Ethanol; Formate; L-Lactate; Propionate; CO2; Acetate; Succinate; H2S; Acetaldehyde; Choline; Acetoacetate; Formaldehyde; Fumarate; indol; Isovaleric acid.

Boundary reactions, boundary, closed by default: O2; Amylotriose; BIOT; Cytidine; Cytosine; D-Alanine; Deoxyguanosine; Deoxyinosine; Deoxyuridine; Glycerol; GSH; Guanine; Homocysteine; L-Inositol; Ornithine; PPi; XAN; 5'-Deoxyadenosine; BET; Calomide; Cbl; Citrate; Cys-Gly; Glycolaldehyde; Maltohexaose; Methanol; N-Acetyl-D-glucosamine; PM; Putrescine; Sorbitol; Spermidine; Taurine; Thiamin; Oxidized glutathione; Adenine; Nicotinamide; 4-Hydroxybenzoate; D-Glutamate; Siroheme; Selenate; Menaquinone 7; 2-Demethylmenaquinone 8; Menaquinone 8; Ubiquinone-8; ABEE; Neu5Ac; Nicotinamide ribonucleotide; 1,2-Diacyl-sn-glycerol dioctadecanoyl; L-Fucose; Arabinan; Linolenate; Amylose; Linoleate; Melitose; H2O2; NO; Sulfite.